prostaglandin biosynthesis in an organism or community that the file does not name
Subsystem of HepG2model_modified (SysBioChalmers/EnzymeConstrained_humanModels), a genome-scale metabolic model of an organism or community that the file does not name. It holds 18 reactions and 24 genes.

- prostaglandin H2 => thromboxane A2 in the endoplasmic reticulum. HMR_1313 (EC 5.3.99.5), encoded by TBXAS1.
- H2O + prostaglandin A2 <=> prostaglandin E2 in the cytosol. HMR 1321 (EC 4.2.1.-), encoded by RPP14 or SCARF2.
- H+ + NADPH + prostaglandin D2 <=> NADP+ + prostaglandin F2alpha in the cytosol. (5Z, 13E)- (15S)-9Alpha, 11Alpha, 15-Trihydroxyprosta-5, 13-Dienoate:NADP+ 11-Oxidoreductase (EC 1.1.1.188), encoded by AKR1C3.
- NAD+ + prostaglandin F2alpha => H+ + NADH + prostaglandin H2 in the cytosol. HMR 1325 (EC 1.1.1.188), encoded by AKR1C3.
- prostaglandin H2 => prostaglandin E2 in the cytosol. HMR_1312 (EC 5.3.99.3), encoded by PTGES3 or PTGES2.
- 12(S)-HHT + malonic-dialdehyde <=> prostaglandin H2 in the cytosol. HMR_1339 (EC 5.3.99.5), encoded by TBXAS1.
- NADP+ + prostaglandin F2alpha => H+ + NADPH + prostaglandin H2 in the cytosol. HMR_1326 (EC 1.1.1.188), encoded by AKR1C3.
- NADP+ + prostaglandin F2alpha => H+ + NADPH + prostaglandin E2 in the cytosol. HMR_1327 (EC 1.1.1.184, 1.1.1.189), encoded by DHRS4 or CBR1 or AKR1C3.
- 2-arachidonoylglycerol + H2O <=> arachidonate + glycerol in the cytosol. HMR_1347 (EC 3.5.1.99), encoded by FAAH.
- GSH + prostaglandin J2 <=> S-(PGJ2)-glutathione in the cytosol. HMR_1367 (EC 1.1.1.188, 2.5.1.18), encoded by MGST1 or GSTO2 or MGST2 or GSTZ1 or GSTM1 or GSTM3 or MGST3 or GSTO1 or GSTM4 or GSTA4 or GSTT1 or AKR1C3 or GSTK1 or GSTM2 or GSTA1 or GSTA2.
- GSH + prostaglandin A2 <=> S-(PGA2)-glutathione in the cytosol. HMR_1370 (EC 2.5.1.18), encoded by MGST1 or GSTO2 or MGST2 or GSTZ1 or GSTM1 or GSTM3 or MGST3 or GSTO1 or GSTM4 or GSTA4 or GSTT1 or GSTK1 or GSTM2 or GSTA1 or GSTA2.
- delta-12-prostaglandin J2 + GSH <=> S-(9-deoxy-delta9,12-PGD2)-glutathione in the cytosol. HMR_1379 (EC 2.5.1.18), encoded by MGST1 or GSTO2 or MGST2 or GSTZ1 or GSTM1 or GSTM3 or MGST3 or GSTO1 or GSTM4 or GSTA4 or GSTT1 or GSTK1 or GSTM2 or GSTA1 or GSTA2.
- H+ + NADPH + S-(9-deoxy-delta9,12-PGD2)-glutathione <=> NADP+ + S-(11-OH-9-deoxy-delta9,12-PGD2)-glutathione in the cytosol. HMR_1382 (EC 1.1.1.188), encoded by AKR1C3.
- 9-deoxy-delta12-PGD2 + GSH <=> S-(9-deoxy-delta12-PGD2)-glutathione in the cytosol. HMR_1384 (EC 2.5.1.18), encoded by MGST1 or GSTO2 or MGST2 or GSTZ1 or GSTM1 or GSTM3 or MGST3 or GSTO1 or GSTM4 or GSTA4 or GSTT1 or GSTK1 or GSTM2 or GSTA1 or GSTA2.
- H+ + NADPH + S-(9-deoxy-delta12-PGD2)-glutathione <=> NADP+ + S-(11-hydroxy-9-deoxy-delta12-PGD2)-glutathione in the cytosol. HMR_1387 (EC 1.1.1.188), encoded by AKR1C3.
- H2O + prostaglandin A1 <=> prostaglandin E1 in the cytosol. HMR_1395 (EC 4.2.1.-), encoded by RPP14 or SCARF2.
- prostaglandin E1 <=> prostaglandin H1 in the cytosol. HMR_1394 (EC 5.3.99.3), encoded by PTGES3 or PTGES2.
- GSH + prostaglandin A1 <=> S-(PGA1)-glutathione in the cytosol. HMR_1398 (EC 2.5.1.18), encoded by MGST1 or GSTO2 or MGST2 or GSTZ1 or GSTM1 or GSTM3 or MGST3 or GSTO1 or GSTM4 or GSTA4 or GSTT1 or GSTK1 or GSTM2 or GSTA1 or GSTA2.

Genes: PTGES3, PTGES2, TBXAS1, RPP14, SCARF2, AKR1C3, DHRS4, CBR1, FAAH, MGST1, GSTO2, MGST2, GSTZ1, GSTM1, GSTM3, MGST3, GSTO1, GSTM4, GSTA4, GSTT1, GSTK1, GSTM2, GSTA1, GSTA2